Reactions with no subsystem in an organism or community that the file does not name (part 1 of 3)
Subsystem of S25_minglc_871_04-11-2021 (andreas-wagner-uzh/community-assembly-2022), a genome-scale metabolic model of an organism or community that the file does not name. It holds 748 reactions.

reaction | equation | compartment | EC | gene rule | PMID
ijo1366_ECOLI_1233_NTD8pp | H2O + dGMP => Phosphate + Deoxyguanosine | periplasm | - | - | -
ijo1366_ECOLI_1177_FEROpp | O2 + 4 Fe2+ + 4 H+ => 2 H2O + 4 fe3 | periplasm | - | - | -
ijo1366_ECOLI_1274_PEAMNOpp | H2O + O2 + peamn => h2o2 + pacald + nh4 | periplasm | - | - | -
ijo1366_ECOLI_1251_GLUNpp | H2O + gln-L => glu-L + nh4 | periplasm | - | - | -
ijo1366_ECOLI_1232_NTD3pp | H2O + dcmp => Phosphate + dcyt | periplasm | - | - | -
ijo1366_ECOLI_1308_PLIPA1E180pp | H2O + pe180 => 2agpe180 + H+ + ocdca | periplasm | - | - | -
ijo1366_ECOLI_1252_G2PPpp | H2O + glyc2p => Phosphate + glyc | periplasm | - | - | -
ijo1366_ECOLI_1169_CLPNS140pp | 2 pg140 <=> glyc + clpn140 | periplasm | - | - | -
ijo1366_ECOLI_1170_CLPNS141pp | 2 pg141 <=> glyc + clpn141 | periplasm | - | - | -
ijo1366_ECOLI_1173_CLPNS180pp | 2 pg180 <=> glyc + clpn180 | periplasm | - | - | -
ijo1366_ECOLI_1168_CLPNS120pp | 2 pg120 <=> glyc + clpn120 | periplasm | - | - | -
ijo1366_ECOLI_1174_CLPNS181pp | 2 pg181 <=> glyc + clpn181 | periplasm | - | - | -
ijo1366_ECOLI_1172_CLPNS161pp | 2 pg161 <=> glyc + clpn161 | periplasm | - | - | -
ijo1366_ECOLI_1171_CLPNS160pp | 2 pg160 <=> glyc + clpn160 | periplasm | - | - | -
ijo1366_ECOLI_1222_CLPNH160pp | H2O + clpn160 => H+ + pa160 + pg160 | periplasm | - | - | -
ijo1366_ECOLI_1285_PAPA160pp | H2O + pa160 => 12dgr160 + Phosphate | periplasm | - | - | -
ijo1366_ECOLI_1286_PLIPA2A160pp | H2O + pa160 => 1hdecg3p + H+ + hdca | periplasm | - | - | -
ijo1366_ECOLI_1196_LPLIPAL1A160pp | 1hdecg3p + H2O => H+ + glyc3p + hdca | periplasm | - | - | -
ijo1366_ECOLI_1287_PLIPA1A160pp | H2O + pa160 => 2hdecg3p + hdca | periplasm | - | - | -
ijo1366_ECOLI_1317_PLIPA2G160pp | H2O + pg160 => 1agpg160 + H+ + hdca | periplasm | - | - | -
ijo1366_ECOLI_1190_LPLIPAL1G160pp | 1agpg160 + H2O => H+ + hdca + g3pg | periplasm | - | - | -
ijo1366_ECOLI_1245_GPDDA4pp | H2O + g3pg => H+ + glyc3p + glyc | periplasm | - | - | -
ijo1366_ECOLI_1318_PLIPA1G160pp | H2O + pg160 => 2agpg160 + H+ + hdca | periplasm | - | - | -
ijo1366_BIOMASS_Ec_iJO1366_WT_53p95M: E. coli biomass objective function (iJO1366) - WT - with 53.95 GAM estimate | 0.000223 2-Demethylmenaquinol 8 [cytosol] + 2.5e-05 [2Fe-2S] iron-sulfur cluster [cytosol] + 0.000248 [4Fe-4S] iron-sulfur cluster [cytosol] + 48.7529 H2O [cytosol] + 54.12 ATP [cytosol] + 0.001787 NAD [cytosol] + 4.5e-05 NADH [cytosol] + 0.000335 NADPH [cytosol] + 0.000112 NADP [cytosol] + 0.000168 CoA [cytosol] + 0.000223 FAD [cytosol] + 0.000223 Pyridoxal phosphate [cytosol] + 0.000223 S-Adenosyl-L-methionine [cytosol] + 0.006388 Fe2+ [cytosol] + 0.000279 Acetyl-CoA [cytosol] + 0.255712 L-Glutamate [cytosol] + 0.000223 Heme [cytosol] + 0.000658 Manganese [cytosol] + 0.595297 Glycine [cytosol] + 0.000324 Zn2+ [cytosol] + 0.499149 L-Alanine [cytosol] + 0.209121 GTP [cytosol] + 0.333448 L-Lysine [cytosol] + 0.234232 L-Aspartate [cytosol] + 0.000223 GSH [cytosol] + 0.004126 Sulfate [cytosol] + 0.28742 L-Arginine [cytosol] + 0.129799 CTP [cytosol] + 0.255712 L-Glutamine [cytosol] + 0.209684 L-Serine [cytosol] + 0.000223 TPP [cytosol] + 0.149336 L-Methionine [cytosol] + 0.140101 UTP [cytosol] + 0.004952 Ca2+ [cytosol] + 0.055234 L-Tryptophan [cytosol] + 0.180021 L-Phenylalanine [cytosol] + 0.133993 L-Tyrosine [cytosol] + 3.1e-05 Malonyl-CoA [cytosol] + 9.8e-05 Succinyl-CoA [cytosol] + 0.088988 L-Cysteine [cytosol] + 0.000223 Tetrahydrofolate [cytosol] + 2e-06 btn [cytosol] + 0.437778 L-Leucine [cytosol] + 0.024805 dATP [cytosol] + 0.03327 Putrescine [cytosol] + 0.092056 L-Histidine [cytosol] + 0.000223 5-10-Methylenetetrahydrofolate [cytosol] + 0.214798 L-Proline [cytosol] + 0.234232 L-Asparagine [cytosol] + 2.4e-05 Co2+ [cytosol] + 0.154187 glycogen [cytosol] + 0.411184 L-Valine [cytosol] + 0.246506 L-Threonine [cytosol] + 0.000223 adocbl [cytosol] + 0.000223 10-Formyltetrahydrofolate [cytosol] + 0.18569 K+ [cytosol] + 0.000223 chor [cytosol] + 0.000223 Riboflavin [cytosol] + 0.025612 dGTP [cytosol] + 0.000307 ni2 [cytosol] + 0.008253 Mg [cytosol] + 0.006744 Spermidine [cytosol] + 0.000223 QH2 [cytosol] + 0.282306 L-Isoleucine [cytosol] + 0.000223 5mthf [cytosol] + 0.025612 dCTP [cytosol] + 0.024805 TTP [cytosol] + 0.004952 cl [cytosol] + 0.000223 Siroheme [cytosol] + 0.012379 NH3 [cytosol] + 5.5e-05 udcpdp [cytosol] + 0.000223 Menaquinol [cytosol] + 7e-06 Molybdate [cytosol] + 0.000116 Bis-molybdopterin guanine dinucleotide [cytosol] + 0.002944 clpn160 [periplasm] + 0.00229 clpn161 [periplasm] + 0.00118 clpn181 [periplasm] + 0.008151 colipa [extracellular space] + 0.000674 cu2 [cytosol] + 0.000223 Enterochelin [cytosol] + 0.007428 fe3 [cytosol] + 0.000223 Heme O C49H56FeN4O5 [cytosol] + 3e-06 Lipoate (protein bound) [cytosol] + 7e-06 Molybdopterin cytosine dinucleotide [cytosol] + 7e-06 Molybdopterin guanine dinucleotide [cytosol] + 0.001345 murein3p3p [periplasm] + 0.000605 murein3px4p [periplasm] + 0.005381 murein4p4p [periplasm] + 0.005448 murein4px4p [periplasm] + 0.000673 murein4px4px4p [periplasm] + 0.012366 Phosphatidylethanolamine (dihexadecanoyl, n-C16:0) [cytosol] + 0.031798 pe160 [periplasm] + 0.009618 Phosphatidylethanolamine (dihexadec-9enoyl, n-C16:1) [cytosol] + 0.024732 pe161 [periplasm] + 0.004957 Phosphatidylethanolamine (dioctadec-11-enoyl, n-C18:1) [cytosol] + 0.012747 pe181 [periplasm] + 0.005707 Phosphatidylglycerol (dihexadecanoyl, n-C16:0) [cytosol] + 0.004892 pg160 [periplasm] + 0.004439 Phosphatidylglycerol (dihexadec-9-enoyl, n-C16:1) [cytosol] + 0.003805 pg161 [periplasm] + 0.002288 Phosphatidylglycerol (dioctadec-11-enoyl, n-C18:1) [cytosol] + 0.001961 pg181 [periplasm] => 53.95 ADP [cytosol] + 53.9459 Phosphate [cytosol] + 0.749831 PPi [cytosol] + 53.95 H+ [cytosol] | several | - | - | -
ijo1366_ECOLI_1223_CLPNH161pp | H2O + clpn161 => H+ + pa161 + pg161 | periplasm | - | - | -
ijo1366_ECOLI_1288_PAPA161pp | H2O + pa161 => 12dgr161 + Phosphate | periplasm | - | - | -
ijo1366_ECOLI_1290_PLIPA1A161pp | H2O + pa161 => 2hdec9eg3p + hdcea | periplasm | - | - | -
ijo1366_ECOLI_1289_PLIPA2A161pp | H2O + pa161 => 1hdec9eg3p + H+ + hdcea | periplasm | - | - | -
ijo1366_ECOLI_1195_LPLIPAL1A161pp | 1hdec9eg3p + H2O => H+ + glyc3p + hdcea | periplasm | - | - | -
ijo1366_ECOLI_1320_PLIPA1G161pp | H2O + pg161 => 2agpg161 + H+ + hdcea | periplasm | - | - | -
ijo1366_ECOLI_1319_PLIPA2G161pp | H2O + pg161 => 1agpg161 + H+ + hdcea | periplasm | - | - | -
ijo1366_ECOLI_1191_LPLIPAL1G161pp | 1agpg161 + H2O => H+ + g3pg + hdcea | periplasm | - | - | -
ijo1366_ECOLI_1225_CLPNH181pp | H2O + clpn181 => H+ + pa181 + pg181 | periplasm | - | - | -
ijo1366_ECOLI_1294_PAPA181pp | H2O + pa181 => 12dgr181 + Phosphate | periplasm | - | - | -
ijo1366_ECOLI_1295_PLIPA2A181pp | H2O + pa181 => 1odec11eg3p + H+ + ocdcea | periplasm | - | - | -
ijo1366_ECOLI_1197_LPLIPAL1A181pp | 1odec11eg3p + H2O => H+ + glyc3p + ocdcea | periplasm | - | - | -
ijo1366_ECOLI_1296_PLIPA1A181pp | H2O + pa181 => 2odec11eg3p + ocdcea | periplasm | - | - | -
ijo1366_ECOLI_1324_PLIPA1G181pp | H2O + pg181 => 2agpg181 + H+ + ocdcea | periplasm | - | - | -
ijo1366_ECOLI_1323_PLIPA2G181pp | H2O + pg181 => 1agpg181 + H+ + ocdcea | periplasm | - | - | -
ijo1366_ECOLI_1193_LPLIPAL1G181pp | 1agpg181 + H2O => H+ + g3pg + ocdcea | periplasm | - | - | -
ijo1366_ECOLI_1219_CLPNH120pp | H2O + clpn120 => H+ + pa120 + pg120 | periplasm | - | - | -
ijo1366_ECOLI_1277_PLIPA2A120pp | H2O + pa120 => 1ddecg3p + H+ + ddca | periplasm | - | - | -
ijo1366_ECOLI_1194_LPLIPAL1A120pp | 1ddecg3p + H2O => H+ + glyc3p + ddca | periplasm | - | - | -
ijo1366_ECOLI_1278_PLIPA1A120pp | H2O + pa120 => 2ddecg3p + ddca | periplasm | - | - | -
ijo1366_ECOLI_1276_PAPA120pp | H2O + pa120 => 12dgr120 + Phosphate | periplasm | - | - | -
ijo1366_ECOLI_1311_PLIPA2G120pp | H2O + pg120 => 1agpg120 + H+ + ddca | periplasm | - | - | -
ijo1366_ECOLI_1187_LPLIPAL1G120pp | 1agpg120 + H2O => H+ + ddca + g3pg | periplasm | - | - | -
ijo1366_ECOLI_1312_PLIPA1G120pp | H2O + pg120 => 2agpg120 + H+ + ddca | periplasm | - | - | -
ijo1366_ECOLI_1224_CLPNH180pp | H2O + clpn180 => H+ + pa180 + pg180 | periplasm | - | - | -
ijo1366_ECOLI_1292_PLIPA2A180pp | H2O + pa180 => 1odecg3p + H+ + ocdca | periplasm | - | - | -
ijo1366_ECOLI_1198_LPLIPAL1A180pp | 1odecg3p + H2O => H+ + glyc3p + ocdca | periplasm | - | - | -
ijo1366_ECOLI_1293_PLIPA1A180pp | H2O + pa180 => 2odecg3p + ocdca | periplasm | - | - | -
ijo1366_ECOLI_1291_PAPA180pp | H2O + pa180 => 12dgr180 + Phosphate | periplasm | - | - | -
ijo1366_ECOLI_1322_PLIPA1G180pp | H2O + pg180 => 2agpg180 + H+ + ocdca | periplasm | - | - | -
ijo1366_ECOLI_1321_PLIPA2G180pp | H2O + pg180 => 1agpg180 + H+ + ocdca | periplasm | - | - | -
ijo1366_ECOLI_1192_LPLIPAL1G180pp | 1agpg180 + H2O => H+ + ocdca + g3pg | periplasm | - | - | -
ijo1366_ECOLI_1221_CLPNH141pp | H2O + clpn141 => H+ + pa141 + pg141 | periplasm | - | - | -
ijo1366_ECOLI_1282_PAPA141pp | H2O + pa141 => 12dgr141 + Phosphate | periplasm | - | - | -
ijo1366_ECOLI_1283_PLIPA2A141pp | H2O + pa141 => 1tdec7eg3p + H+ + ttdcea | periplasm | - | - | -
ijo1366_ECOLI_1199_LPLIPAL1A141pp | 1tdec7eg3p + H2O => H+ + glyc3p + ttdcea | periplasm | - | - | -
ijo1366_ECOLI_1284_PLIPA1A141pp | H2O + pa141 => 2tdec7eg3p + ttdcea | periplasm | - | - | -
ijo1366_ECOLI_1316_PLIPA1G141pp | H2O + pg141 => 2agpg141 + H+ + ttdcea | periplasm | - | - | -
ijo1366_ECOLI_1315_PLIPA2G141pp | H2O + pg141 => 1agpg141 + H+ + ttdcea | periplasm | - | - | -
ijo1366_ECOLI_1189_LPLIPAL1G141pp | 1agpg141 + H2O => H+ + g3pg + ttdcea | periplasm | - | - | -
ijo1366_ECOLI_1220_CLPNH140pp | H2O + clpn140 => H+ + pa140 + pg140 | periplasm | - | - | -
ijo1366_ECOLI_1279_PAPA140pp | H2O + pa140 => 12dgr140 + Phosphate | periplasm | - | - | -
ijo1366_ECOLI_1281_PLIPA1A140pp | H2O + pa140 => 2tdecg3p + ttdca | periplasm | - | - | -
ijo1366_ECOLI_1280_PLIPA2A140pp | H2O + pa140 => 1tdecg3p + H+ + ttdca | periplasm | - | - | -
ijo1366_ECOLI_1200_LPLIPAL1A140pp | 1tdecg3p + H2O => H+ + glyc3p + ttdca | periplasm | - | - | -
ijo1366_ECOLI_1313_PLIPA2G140pp | H2O + pg140 => 1agpg140 + H+ + ttdca | periplasm | - | - | -
ijo1366_ECOLI_1188_LPLIPAL1G140pp | 1agpg140 + H2O => H+ + g3pg + ttdca | periplasm | - | - | -
ijo1366_ECOLI_1314_PLIPA1G140pp | H2O + pg140 => 2agpg140 + H+ + ttdca | periplasm | - | - | -
ijo1366_ECOLI_1275_TYROXDApp | H2O + O2 + tym => h2o2 + nh4 + 4hoxpacd | periplasm | - | - | -
ijo1366_ECOLI_1307_PLIPA2E180pp | H2O + pe180 => 1agpe180 + H+ + ocdca | periplasm | - | - | -
ijo1366_ECOLI_1185_LPLIPAL1E180pp | 1agpe180 + H2O => H+ + Glycerophosphoethanolamine + ocdca | periplasm | - | - | -
ijo1366_ECOLI_1244_GPDDA2pp | H2O + Glycerophosphoethanolamine => H+ + glyc3p + etha | periplasm | - | - | -
ijo1366_ECOLI_1217_ARGDCpp | arg-L + H+ => co2 + agm | periplasm | - | - | -
ijo1366_ECOLI_1299_PLIPA2E140pp | H2O + pe140 => 1agpe140 + H+ + ttdca | periplasm | - | - | -
ijo1366_ECOLI_1181_LPLIPAL1E140pp | 1agpe140 + H2O => H+ + Glycerophosphoethanolamine + ttdca | periplasm | - | - | -
ijo1366_ECOLI_1334_R5PPpp | H2O + r5p => Phosphate + rib-D | periplasm | - | - | -
ijo1366_ECOLI_1255_NTP3pp | H2O + gtp => Phosphate + gdp + H+ | periplasm | - | - | -
ijo1366_ECOLI_2083_LIPAHTex | h + hdca + lipa => h2o + halipa | extracellular space | - | - | -
ijo1366_ECOLI_1353_MCTP1App | murein5p5p => ala-D + murein5px4p | periplasm | - | - | -
ECOLI_1_Biomass | H2O [cytosol] + ATP [cytosol] + NAD [cytosol] + NADP [cytosol] + CoA [cytosol] + FAD [cytosol] + Pyridoxal phosphate [cytosol] + S-Adenosyl-L-methionine [cytosol] + Fe2+ [cytosol] + L-Glutamate [cytosol] + Heme [cytosol] + Manganese [cytosol] + Glycine [cytosol] + Zn2+ [cytosol] + L-Alanine [cytosol] + GTP [cytosol] + L-Lysine [cytosol] + L-Aspartate [cytosol] + Sulfate [cytosol] + L-Arginine [cytosol] + CTP [cytosol] + L-Glutamine [cytosol] + L-Serine [cytosol] + TPP [cytosol] + L-Methionine [cytosol] + UTP [cytosol] + Ca2+ [cytosol] + L-Tryptophan [cytosol] + L-Phenylalanine [cytosol] + L-Tyrosine [cytosol] + L-Cysteine [cytosol] + Tetrahydrofolate [cytosol] + C00115 [cytosol] + L-Leucine [cytosol] + dATP [cytosol] + L-Histidine [cytosol] + 5-10-Methylenetetrahydrofolate [cytosol] + L-Proline [cytosol] + L-Asparagine [cytosol] + Co2+ [cytosol] + L-Valine [cytosol] + L-Threonine [cytosol] + 10-Formyltetrahydrofolate [cytosol] + K+ [cytosol] + Riboflavin [cytosol] + dGTP [cytosol] + Mg [cytosol] + L-Isoleucine [cytosol] + dCTP [cytosol] + TTP [cytosol] + Siroheme [cytosol] + NH3 [cytosol] + C03543 [cytosol] + 2-Octaprenyl-6-hydroxyphenol [cytosol] + kdo2-lipid iva [extracellular space] + Molybdate [cytosol] + cu2 [cytosol] + fe3 [cytosol] + murein5px4p [periplasm] + Phosphatidylethanolamine (dihexadecanoyl, n-C16:0) [cytosol] + pe160 [periplasm] + Phosphatidylethanolamine (dihexadec-9enoyl, n-C16:1) [cytosol] + pe161 [periplasm] => ADP [cytosol] + Phosphate [cytosol] + PPi [cytosol] + H+ [cytosol] | several | - | - | -
ijo1366_ECOLI_1271_MLDCP1App | H2O + murein5px4p => alaala + murein3px4p | periplasm | - | - | -
ijo1366_ECOLI_1259_MDDEP2pp | H2O + murein3px4p => murein4p3p | periplasm | - | - | -
ijo1366_ECOLI_1350_MLTGY2pp | murein4p3p => anhgm3p + anhgm4p | periplasm | - | - | -
ijo1366_ECOLI_1214_AGM3PApp | H2O + anhgm3p => LalaDgluMdap + anhgm | periplasm | - | - | -
ijo1366_ECOLI_1216_AGM4PApp | H2O + anhgm4p => LalaDgluMdapDala + anhgm | periplasm | - | - | -
ijo1366_ECOLI_1346_4PCPpp | H2O + LalaDgluMdapDala => ala-D + LalaDgluMdap | periplasm | - | - | -
ijo1366_ECOLI_1215_AGM4PCPpp | H2O + anhgm4p => ala-D + anhgm3p | periplasm | - | - | -
ijo1366_ECOLI_1260_MLDCP2Bpp | H2O + murein4p3p => ala-D + murein3p3p | periplasm | - | - | -
ijo1366_ECOLI_1349_MLTGY3pp | murein3p3p => 2 anhgm3p | periplasm | - | - | -
ijo1366_ECOLI_1272_MDDEP3pp | H2O + murein5px4p => murein5p4p | periplasm | - | - | -
ijo1366_ECOLI_1265_MDDCP4pp | H2O + murein5p4p => ala-D + murein4p4p | periplasm | - | - | -
ijo1366_ECOLI_1351_MLTGY1pp | murein4p4p => 2 anhgm4p | periplasm | - | - | -
ijo1366_ECOLI_1261_MLDCP1Bpp | H2O + murein4p4p => ala-D + murein4p3p | periplasm | - | - | -
ijo1366_ECOLI_1270_MDDCP1pp | H2O + murein5px4p => ala-D + murein4px4p | periplasm | - | - | -
ijo1366_ECOLI_1262_MDDEP1pp | H2O + murein4px4p => murein4p4p | periplasm | - | - | -
ijo1366_BIOMASS_Ec_iJO1366_core_53p95M: E. coli biomass objective function (iJO1366) - core - with 53.95 GAM estimate | 2.6e-05 [2Fe-2S] iron-sulfur cluster [cytosol] + 0.00026 [4Fe-4S] iron-sulfur cluster [cytosol] + 48.6015 H2O [cytosol] + 54.1248 ATP [cytosol] + 0.001831 NAD [cytosol] + 0.000447 NADP [cytosol] + 0.000576 CoA [cytosol] + 0.000223 FAD [cytosol] + 0.000223 Pyridoxal phosphate [cytosol] + 0.000223 S-Adenosyl-L-methionine [cytosol] + 0.006715 Fe2+ [cytosol] + 0.26316 L-Glutamate [cytosol] + 0.000223 Heme [cytosol] + 0.000691 Manganese [cytosol] + 0.612638 Glycine [cytosol] + 0.000341 Zn2+ [cytosol] + 0.513689 L-Alanine [cytosol] + 0.215096 GTP [cytosol] + 0.343161 L-Lysine [cytosol] + 0.241055 L-Aspartate [cytosol] + 0.004338 Sulfate [cytosol] + 0.295792 L-Arginine [cytosol] + 0.133508 CTP [cytosol] + 0.26316 L-Glutamine [cytosol] + 0.215792 L-Serine [cytosol] + 0.000223 TPP [cytosol] + 0.153686 L-Methionine [cytosol] + 0.144104 UTP [cytosol] + 0.005205 Ca2+ [cytosol] + 0.056843 L-Tryptophan [cytosol] + 0.185265 L-Phenylalanine [cytosol] + 0.137896 L-Tyrosine [cytosol] + 0.09158 L-Cysteine [cytosol] + 0.000223 Tetrahydrofolate [cytosol] + 2e-06 btn [cytosol] + 0.450531 L-Leucine [cytosol] + 0.026166 dATP [cytosol] + 0.094738 L-Histidine [cytosol] + 0.000223 5-10-Methylenetetrahydrofolate [cytosol] + 0.221055 L-Proline [cytosol] + 0.241055 L-Asparagine [cytosol] + 2.5e-05 Co2+ [cytosol] + 0.423162 L-Valine [cytosol] + 0.253687 L-Threonine [cytosol] + 0.000223 10-Formyltetrahydrofolate [cytosol] + 0.195193 K+ [cytosol] + 0.000223 Riboflavin [cytosol] + 0.027017 dGTP [cytosol] + 0.000323 ni2 [cytosol] + 0.008675 Mg [cytosol] + 0.290529 L-Isoleucine [cytosol] + 0.027017 dCTP [cytosol] + 0.026166 TTP [cytosol] + 0.005205 cl [cytosol] + 0.000223 Siroheme [cytosol] + 0.013013 NH3 [cytosol] + 5.5e-05 udcpdp [cytosol] + 0.000223 2-Octaprenyl-6-hydroxyphenol [cytosol] + 0.019456 kdo2-lipid iva [extracellular space] + 7e-06 Molybdate [cytosol] + 0.000122 Bis-molybdopterin guanine dinucleotide [cytosol] + 0.000709 cu2 [cytosol] + 0.007808 fe3 [cytosol] + 0.013894 murein5px4p [periplasm] + 0.017868 Phosphatidylethanolamine (dihexadecanoyl, n-C16:0) [cytosol] + 0.045946 pe160 [periplasm] + 0.054154 Phosphatidylethanolamine (dihexadec-9enoyl, n-C16:1) [cytosol] + 0.02106 pe161 [periplasm] => 53.95 ADP [cytosol] + 53.9457 Phosphate [cytosol] + 0.773903 PPi [cytosol] + 53.95 H+ [cytosol] | several | - | - | -
ijo1366_ECOLI_1239_NTD1pp | H2O + dump => Phosphate + duri | periplasm | - | - | -
ijo1366_ECOLI_1179_AAMYLpp | 14glucan => malthx | periplasm | - | - | -
ijo1366_ECOLI_1298_PLIPA1E120pp | H2O + pe120 => 2agpe120 + H+ + ddca | periplasm | - | - | -
ECOLI_2080_FE3HOXexs | fe3 + fe3hox-un => fe3hox | extracellular space | - | - | -
ijo1366_ECOLI_1203_23PDE9pp | H2O + 23cgmp => H+ + 3gmp | periplasm | - | - | -
ijo1366_ECOLI_1207_3NTD9pp | H2O + 3gmp => Phosphate + gsn | periplasm | - | - | -
ijo1366_ECOLI_1337_TYRPpp | H2O + tyrp => Phosphate + tyr-L | periplasm | - | - | -
ijo1366_ECOLI_1246_GPDDA5pp | H2O + g3pi => H+ + glyc3p + inost | periplasm | - | - | -
ijo1366_ECOLI_1218_ASNNpp | H2O + asn-L => asp-L + nh4 | periplasm | - | - | -
ijo1366_ECOLI_1235_42A12BOOXpp | H2O + O2 + dopa => h2o2 + nh4 + 34dhpac | periplasm | - | - | -
ijo1366_ECOLI_1253_NTD9pp | H2O + gmp => Phosphate + gsn | periplasm | - | - | -
ijo1366_ECOLI_1202_23PDE4pp | H2O + 23ccmp => H+ + 3cmp | periplasm | - | - | -
ijo1366_ECOLI_1206_3NTD4pp | H2O + 3cmp => Phosphate + cytd | periplasm | - | - | -
ijo1366_ECOLI_1213_NTD7pp | H2O + amp => Phosphate + adn | periplasm | - | - | -
ijo1366_ECOLI_2078_CPGNexs | cpgn-un + fe3 => cpgn | extracellular space | - | - | -
ijo1366_ECOLI_1303_PLIPA2E160pp | H2O + pe160 => 1agpe160 + H+ + hdca | periplasm | - | - | -
ijo1366_ECOLI_1183_LPLIPAL1E160pp | 1agpe160 + H2O => H+ + hdca + Glycerophosphoethanolamine | periplasm | - | - | -
ijo1366_ECOLI_1340_UACGALPpp | H2O + udpacgal => 2 H+ + ump + acgal1p | periplasm | - | - | -
ijo1366_ECOLI_1344_NTD2pp | H2O + ump => Phosphate + uri | periplasm | - | - | -
ijo1366_ECOLI_1209_ACGAL1PPpp | H2O + acgal1p => Phosphate + acgal | periplasm | - | - | -
ijo1366_ECOLI_1267_MLDCP2App | H2O + murein5p5p => alaala + murein5p3p | periplasm | - | - | -
ijo1366_ECOLI_1264_MDDCP5pp | H2O + murein5p3p => ala-D + murein4p3p | periplasm | - | - | -
ijo1366_ECOLI_1348_PETNT181pp | lipa + pe181 => 12dgr181 + enlipa | periplasm | - | - | -
ijo1366_ECOLI_1204_23PDE2pp | H2O + 23cump => H+ + 3ump | periplasm | - | - | -
ijo1366_ECOLI_1208_3NTD2pp | H2O + 3ump => Phosphate + uri | periplasm | - | - | -
ijo1366_ECOLI_1254_GTHRDHpp | H2O + gthrd => glu-L + cgly | periplasm | - | - | -
ijo1366_ECOLI_1176_CU1Opp | O2 + 4 H+ + 4 cu => 2 H2O + 4 cu2 | periplasm | - | - | -
ijo1366_ECOLI_1266_MDDCP3pp | H2O + murein5p5p => ala-D + murein5p4p | periplasm | - | - | -
ijo1366_ECOLI_1335_PTHRpp | H2O + thrp => Phosphate + thr-L | periplasm | - | - | -
ijo1366_ECOLI_1234_NTD12pp | H2O + dimp => Phosphate + din | periplasm | - | - | -
ijo1366_ECOLI_1247_GPDDA3pp | H2O + g3ps => ser-L + H+ + glyc3p | periplasm | - | - | -
ijo1366_ECOLI_2079_FEENTERexs | enter + fe3 => feenter | extracellular space | - | - | -
ijo1366_ECOLI_1355_MCTP2App | murein5p5p5p => 2 ala-D + murein5px4px4p | periplasm | - | - | -
ijo1366_ECOLI_1273_MDDCP2pp | H2O + murein5px4px4p => ala-D + murein4px4px4p | periplasm | - | - | -
ijo1366_ECOLI_1263_MDDEP4pp | H2O + murein4px4px4p => murein4px4p4p | periplasm | - | - | -
ijo1366_ECOLI_1352_MLTGY4pp | murein4px4p4p => anhgm4p + murein4px4p | periplasm | - | - | -
ijo1366_ECOLI_1306_PLIPA1E161pp | H2O + pe161 => 2agpe161 + H+ + hdcea | periplasm | - | - | -
ijo1366_ECOLI_1226_NTD4pp | H2O + cmp => Phosphate + cytd | periplasm | - | - | -
ijo1366_ECOLI_1310_PLIPA1E181pp | H2O + pe181 => 2agpe181 + H+ + ocdcea | periplasm | - | - | -
ijo1366_ECOLI_1305_PLIPA2E161pp | H2O + pe161 => 1agpe161 + H+ + hdcea | periplasm | - | - | -
ijo1366_ECOLI_1184_LPLIPAL1E161pp | 1agpe161 + H2O => H+ + Glycerophosphoethanolamine + hdcea | periplasm | - | - | -
ijo1366_ECOLI_1178_PHYTSpp | 6 H2O + minohp => 6 Phosphate + inost | periplasm | - | - | -
ijo1366_ECOLI_1257_LACZpp | H2O + LACT => glc-D + gal | periplasm | - | - | -
ijo1366_ECOLI_1229_LA4NTpp | colipa + uLa4n => udcpp + acolipa | periplasm | - | - | -
ijo1366_ECOLI_1243_GPDDA1pp | H2O + g3pc => H+ + glyc3p + chol | periplasm | - | - | -
ijo1366_ECOLI_1342_UDPGALPpp | H2O + udpgal => 2 H+ + ump + gal1p | periplasm | - | - | -
ijo1366_ECOLI_1249_GAL1PPpp | H2O + gal1p => Phosphate + gal | periplasm | - | - | -
ijo1366_ECOLI_1330_PGPP180pp | H2O + pgp180 => Phosphate + pg180 | periplasm | - | - | -
ijo1366_ECOLI_1297_PLIPA2E120pp | H2O + pe120 => 1agpe120 + H+ + ddca | periplasm | - | - | -
ijo1366_ECOLI_1180_LPLIPAL1E120pp | 1agpe120 + H2O => H+ + Glycerophosphoethanolamine + ddca | periplasm | - | - | -
ijo1366_ECOLI_1248_GALM2pp | gal-bD => gal | periplasm | - | - | -
ijo1366_ECOLI_1300_PLIPA1E140pp | H2O + pe140 => 2agpe140 + H+ + ttdca | periplasm | - | - | -
ijo1366_ECOLI_1341_UDPGPpp | H2O + udpg => 2 H+ + g1p + ump | periplasm | - | - | -
ijo1366_ECOLI_1242_G1PPpp | H2O + g1p => Phosphate + glc-D | periplasm | - | - | -
ijo1366_ECOLI_1343_UGLCURPpp | H2O + udpglcur => 2 H+ + ump + glcur1p | periplasm | - | - | -
ijo1366_ECOLI_1250_GUR1PPpp | H2O + glcur1p => Phosphate + glcur | periplasm | - | - | -
ijo1366_ECOLI_1301_PLIPA2E141pp | H2O + pe141 => 1agpe141 + H+ + ttdcea | periplasm | - | - | -
ijo1366_ECOLI_1182_LPLIPAL1E141pp | 1agpe141 + H2O => H+ + Glycerophosphoethanolamine + ttdcea | periplasm | - | - | -
ijo1366_ECOLI_2077_LIPAHT2ex | h + hdca + colipa => h2o + hacolipa | extracellular space | - | - | -
ijo1366_ECOLI_1231_NTD6pp | H2O + dAMP => Phosphate + dad-2 | periplasm | - | - | -
ijo1366_ECOLI_1354_MCTP1Bpp | murein5p5p => alaala + murein5px3p | periplasm | - | - | -
ijo1366_ECOLI_1268_MLDCP3App | H2O + murein5px3p => alaala + murein3px3p | periplasm | - | - | -
ijo1366_ECOLI_1258_MLDEP1pp | H2O + murein3px3p => murein3p3p | periplasm | - | - | -
ijo1366_ECOLI_1269_MLDEP2pp | H2O + murein5px3p => murein5p3p | periplasm | - | - | -
ECOLI_2081_FECRMexs | fe3 + fecrm-un => fecrm | extracellular space | - | - | -
ijo1366_ECOLI_1331_PGPP181pp | H2O + pgp181 => Phosphate + pg181 | periplasm | - | - | -
ijo1366_ECOLI_1238_NTD5pp | H2O + dtmp => Phosphate + thymd | periplasm | - | - | -
ECOLI_1175_ECAP1pp | 2 unagamuf => H+ + C03543 + eca2und | periplasm | - | - | -
ECOLI_1339_UDCPDPpp | H2O + C03543 => Phosphate + H+ + udcpp | periplasm | - | - | -
ECOLI_1240_ECAP2pp | eca2und + unagamuf => H+ + C03543 + eca3und | periplasm | - | - | -
ECOLI_1241_ECAP3pp | eca3und + unagamuf => H+ + C03543 + eca4und | periplasm | - | - | -
ECOLI_1227_ECA4OALpp | colipa + eca4und => H+ + C03543 + eca4colipa | periplasm | - | - | -
ijo1366_ECA4OALpp: Enterobacterial common antigen (x4) O-antigen ligase (periplasm) | colipa + eca4und => H+ + eca4colipa + Undecaprenyl diphosphate; C04574 | periplasm | - | - | -
ijo1366_COLIPAKpp: Lipid A core kinase (periplasm) | colipa + Undecaprenyl diphosphate; C04574 => udcpp + Core oligosaccharide lipid A diphosphate | periplasm | - | - | -
ijo1366_UDCPDPpp: Undecaprenyl-diphosphatase (periplasm) | H2O + Undecaprenyl diphosphate; C04574 => Phosphate + H+ + udcpp | periplasm | - | - | -
ijo1366_ECAP3pp: Enterobacterial common antigen polymerase (periplasm) | eca3und + unagamuf => H+ + eca4und + Undecaprenyl diphosphate; C04574 | periplasm | - | - | -
ijo1366_ECAP2pp: Enterobacterial common antigen polymerase (periplasm) | eca2und + unagamuf => H+ + eca3und + Undecaprenyl diphosphate; C04574 | periplasm | - | - | -
ijo1366_ECOLI_1325_PGPP120pp | H2O + pgp120 => Phosphate + pg120 | periplasm | - | - | -
ijo1366_ECOLI_1309_PLIPA2E181pp | H2O + pe181 => 1agpe181 + H+ + ocdcea | periplasm | - | - | -
ijo1366_ECOLI_1186_LPLIPAL1E181pp | 1agpe181 + H2O => H+ + Glycerophosphoethanolamine + ocdcea | periplasm | - | - | -
ijo1366_ECOLI_1302_PLIPA1E141pp | H2O + pe141 => 2agpe141 + H+ + ttdcea | periplasm | - | - | -
ijo1366_ECOLI_1338_UACGAMPpp | H2O + uacgam => 2 H+ + ump + acgam1p | periplasm | - | - | -
ijo1366_ECOLI_1210_ACGAM1PPpp | H2O + acgam1p => Phosphate + acgam | periplasm | - | - | -
ijo1366_ECOLI_1336_TREHpp | H2O + tre => 2 glc-D | periplasm | - | - | -
ijo1366_ECOLI_1329_PGPP161pp | H2O + pgp161 => Phosphate + pg161 | periplasm | - | - | -
ijo1366_ECOLI_1201_23PDE7pp | H2O + 23camp => H+ + 3amp | periplasm | - | - | -
ijo1366_ECOLI_1205_3NTD7pp | H2O + 3amp => Phosphate + adn | periplasm | - | - | -
ijo1366_ECOLI_1256_NTD11pp | H2O + imp => Phosphate + ins | periplasm | - | - | -
ijo1366_ECOLI_1326_PGPP140pp | H2O + pgp140 => Phosphate + pg140 | periplasm | - | - | -
ijo1366_ECOLI_1328_PGPP160pp | H2O + pgp160 => Phosphate + pg160 | periplasm | - | - | -
ijo1366_ECOLI_1332_PPTHpp | H2O + ppt => Phosphate + h2 | periplasm | - | - | -
ECOLI_2076_ARBTNexs | arbtn + fe3 => arbtn | extracellular space | - | - | -
ijo1366_ECOLI_1333_PSP_Lpp | H2O + pser-L => Phosphate + ser-L | periplasm | - | - | -
ijo1366_ECOLI_1304_PLIPA1E160pp | H2O + pe160 => 2agpe160 + H+ + hdca | periplasm | - | - | -
ijo1366_ECOLI_1230_CYANSTpp | tsul + cyan => H+ + so3 + tcynt | periplasm | - | - | -
ijo1366_ECOLI_1327_PGPP141pp | H2O + pgp141 => Phosphate + pg141 | periplasm | - | - | -
ijo1366_ECOLI_1347_PETNT161pp | lipa + pe161 => 12dgr161 + enlipa | periplasm | - | - | -
ECOLI_2082_FEOXAMexs | fe3 + feoxam-un => feoxam | extracellular space | - | - | -
ijo1366_ECOLI_1345_NTD10pp | H2O + xmp => Phosphate + xtsn | periplasm | - | - | -
ijo1366_ARBTNexs: Aerobactin Fe-loading reaction (spontaneous) | arbtn + fe3 => Aerobactin | extracellular space | - | - | -
ijo1366_ECAP1pp: Enterobacterial common antigen polymerase (periplasm) | 2 unagamuf => H+ + eca2und + Undecaprenyl diphosphate; C04574 | periplasm | - | - | -
ijo1366_FE3HOXexs: Fe(III) hydroxamate Fe-loading reaction (spontaneaous) | fe3 + fe3hox-un => fe3hox | extracellular space | - | - | -
ijo1366_FECRMexs: Ferrichrome Fe(III)-loading reaction (spontaneous) | fe3 + fecrm-un => fecrm | extracellular space | - | - | -
ijo1366_FEOXAMexs: Ferroxamine Fe3-loading reaction (spontaneous) | fe3 + feoxam-un => feoxam | extracellular space | - | - | -
R06792: apigenin,NADPH:oxygen oxidoreductase (isoflavanone-forming) | 2 NADPH + O2 + 2 H+ + Apigenin => H2O + 2 NADP + 2-Hydroxy-2,3-dihydrogenistein | cytosol | - | - | -
ijo1366_ECOLI_550_PYDXK | ATP + pydx => ADP + Pyridoxal phosphate + H+ | cytosol | - | - | -
R06585: rxn11673 | NADPH + O2 + H+ + N-Hydroxy-L-tyrosine <=> 2 H2O + NADP + CO2 + (Z)-4-Hydroxyphenylacetaldehyde-oxime | cytosol | - | - | -
ijo1366_ECOLI_925_PSD120 | H+ + Phosphatidylserine (didodecanoyl, n-C12:0) => CO2 + Phosphatidylethanolamine (didodecanoyl, n-C12:0) | cytosol | - | - | -
R07139: lactaldehyde:NADP+ oxidoreductase | NADP + Lactaldehyde <=> NADPH + H+ + mthgxl | cytosol | - | - | -
ijo1366_ECOLI_795_PGAMT | gam1p <=> gam6p | cytosol | - | - | -
R01964: ITP:D-hexose 6-phosphotransferase | ITP + gam <=> IDP + gam6p | cytosol | - | - | -
R00770: ITP:D-fructose-6-phosphate 1-phosphotransferase | ITP + D-fructose-6-phosphate <=> IDP + D-fructose-1,6-bisphosphate | cytosol | - | - | -
R00876: ITP:D-hexose 6-phosphotransferase | ITP + fru <=> D-fructose-6-phosphate + IDP | cytosol | - | - | -
ijo1366_ECOLI_734_GF6PTA | L-Glutamine + D-fructose-6-phosphate => L-Glutamate + gam6p | cytosol | - | - | -
ijo1366_ECOLI_502_GLNS | ATP + L-Glutamate + NH3 => ADP + Phosphate + L-Glutamine + H+ | cytosol | - | - | -
ijo1366_ECOLI_620_ADCS | L-Glutamine + chor => L-Glutamate + 4adcho | cytosol | - | - | -
ijo1366_ECOLI_501_GLU5K | ATP + L-Glutamate => ADP + glu5p | cytosol | - | - | -
ijo1366_ECOLI_827_G5SD | NADPH + H+ + glu5p => NADP + Phosphate + glu5sa | cytosol | - | - | -
ijo1366_ECOLI_828_G5SADs | glu5sa => H2O + H+ + 1pyr5c | cytosol | - | - | -
ijo1366_ECOLI_372_PHETA1 | 2-Oxoglutarate + L-Phenylalanine <=> L-Glutamate + phpyr | cytosol | - | - | -
ijo1366_ECOLI_370_ILETA | 2-Oxoglutarate + L-Isoleucine <=> L-Glutamate + 3mop | cytosol | - | - | -
ECOLI_151_UNK3 | 2kmb + L-Glutamate => 2-Oxoglutarate + L-Methionine | cytosol | - | - | -
R08610: 5-hydroxymethyluracil,2-oxoglutarate:oxygen oxidoreductase | O2 + 2-Oxoglutarate + 5-Hydroxymethyluracil <=> H2O + CO2 + Succinate + 5-Formyluracil | cytosol | - | - | -
R00407: Succinyl-CoA hydrolase | H2O + Succinyl-CoA <=> CoA + Succinate | cytosol | - | - | -
ijo1366_ECOLI_324_ACOTA | 2-Oxoglutarate + acorn <=> L-Glutamate + acg5sa | cytosol | - | - | -
ijo1366_ECOLI_824_OHPBAT | L-Glutamate + ohpb <=> 2-Oxoglutarate + 4-(Phosphonooxy)-threonine | cytosol | - | - | -
ijo1366_ECOLI_375_SOTA | 2-Oxoglutarate + N2-Succinyl-L-ornithine => L-Glutamate + sucgsa | cytosol | - | - | -
ijo1366_ECOLI_713_TDPAGTA | L-Glutamate + dtdp4d6dg => 2-Oxoglutarate + dtdp4addg | cytosol | - | - | -
R00265: 2-Oxoglutarate:NADP+ 2-oxidoreductase (CoA-succinylating) | NADP + CoA + 2-Oxoglutarate <=> NADPH + CO2 + H+ + Succinyl-CoA | cytosol | - | - | -
R01879: 2-Deoxyuridine,2-oxoglutarate:oxygen oxidoreductase | O2 + 2-Oxoglutarate + Deoxyuridine => CO2 + Succinate + uri | cytosol | - | - | -